Fatty acid biosynthesis in Bacillus subtilis subsp. subtilis str. 168
Subsystem of iBsu1147 (felipeg210303/GEMcompare), a genome-scale metabolic model of Bacillus subtilis subsp. subtilis str. 168. It holds 15 reactions and 21 genes.
The model file names no subsystems; reactions are grouped by the subsystem or pathway that their identifiers have in BiGG, VMH, KEGG or MetaCyc, so a group may be only a fragment of its pathway.

reaction | equation | compartment | EC | gene rule | PMID
Long-chain-fatty-acid--CoA ligase (EC 6.2.1.3);Acetoacetyl-CoA synthetase [leucine] (EC 6.2.1.16)|Long-chain-fatty-acid--CoA ligase (EC 6.2.1.3)(BSU18250) | ATP + CoA + H+ + Hexadecanoic acid -> AMP + Palmitoyl-CoA + Pyrophosphate | cytosol | 6.2.1.3, 6.2.1.16 | lcfB or lcfA or ydaB or yhfT or ldeI or pksJ | -
3-oxoacyl-[acyl-carrier-protein] synthase III (EC 2.3.1.41);3-oxoacyl-[acyl-carrier-protein] synthase, KASIII (EC 2.3.1.41)(BSU11330);3-oxoacyl-[acyl-carrier-protein] synthase, KASII (EC 2.3.1.41)(BSU11340) | Acetyl-[acyl-carrier protein] + H+ + Malonyl-[acyl-carrier protein] -> Acyl-carrier protein + Acetoacetyl-[acp] + CO2 | cytosol | 2.3.1.41 | (fabHA and fabF) or (fabHB and fabF) | -
3-oxoacyl-[acyl-carrier protein] reductase (EC 1.1.1.100);3-oxoacyl-[acyl-carrier protein] reductase(BSU16870);3-oxoacyl-[acyl-carrier protein] reductase(BSU29420) | (3R)-3-Hydroxybutanoyl-[acyl-carrier protein] + NADP+ <-> Acetoacetyl-[acp] + H+ + NADPH | cytosol | 1.1.1.100 | fabG or efpI or ytkK | -
(3R)-hydroxymyristoyl-[acyl carrier protein] dehydratase (EC 4.2.1.-) | (3R)-3-Hydroxybutanoyl-[acyl-carrier protein] <-> But-2-enoyl-[acyl-carrier protein] + H2O | cytosol | 4.2.1.- | fabZ | -
3-oxoacyl-[acyl-carrier protein] reductase (EC 1.1.1.100);3-oxoacyl-[acyl-carrier protein] reductase(BSU16870);3-oxoacyl-[acyl-carrier protein] reductase(BSU29420) | (3R)-3-Hydroxydecanoyl-[acyl-carrier protein] + NADP+ <-> 3-Oxodecanoyl-[acp] + H+ + NADPH | cytosol | 1.1.1.100 | fabG or efpI or ytkK | -
3-oxoacyl-[acyl-carrier protein] reductase (EC 1.1.1.100);3-oxoacyl-[acyl-carrier protein] reductase(BSU16870);3-oxoacyl-[acyl-carrier protein] reductase(BSU29420) | (R)-3-Hydroxyhexanoyl-[acp] + NADP+ <-> 3-Oxohexanoyl-[acp] + H+ + NADPH | cytosol | 1.1.1.100 | fabG or efpI or ytkK | -
(3R)-hydroxymyristoyl-[acyl carrier protein] dehydratase (EC 4.2.1.-) | (R)-3-Hydroxyhexanoyl-[acp] <-> H2O + trans-Hex-2-enoyl-[acp] | cytosol | 4.2.1.- | fabZ | -
(3R)-hydroxymyristoyl-[acyl carrier protein] dehydratase (EC 4.2.1.-) | (R)-3-Hydroxydodecanoyl-[acp] <-> H2O + trans-Dodec-2-enoyl-[acp] | cytosol | 4.2.1.- | fabZ | -
Enoyl-[acyl-carrier-protein] reductase [NADH] (EC 1.3.1.9);Enoyl-[acyl-carrier-protein] reductase [FMN] (EC 1.3.1.9) homolog(BSU26800) | H+ + NADH + trans-Tetradec-2-enoyl-[acp] -> NAD+ + Tetradecanoyl-[acp] | cytosol | 1.3.1.9 | fabI or yrpB | -
3-oxoacyl-[acyl-carrier-protein] synthase III (EC 2.3.1.41);3-oxoacyl-[acyl-carrier-protein] synthase, KASIII (EC 2.3.1.41)(BSU11330);3-oxoacyl-[acyl-carrier-protein] synthase, KASII (EC 2.3.1.41)(BSU11340) | H+ + Malonyl-[acyl-carrier protein] + Tetradecanoyl-[acp] -> 3-Oxohexadecanoyl-[acp] + Acyl-carrier protein + CO2 | cytosol | 2.3.1.41 | (fabHA and fabF) or (fabHB and fabF) | -
Enoyl-[acyl-carrier-protein] reductase [NADPH] (EC 1.3.1.10) | H+ + NADPH + trans-Tetradec-2-enoyl-[acp] -> NADP+ + Tetradecanoyl-[acp] | cytosol | 1.3.1.10 | fabL | -
Enoyl-[acyl-carrier-protein] reductase [NADH] (EC 1.3.1.9);Enoyl-[acyl-carrier-protein] reductase [FMN] (EC 1.3.1.9) homolog(BSU26800) | H+ + NADH + trans-Hexadec-2-enoyl-[acp] -> Hexadecanoyl-[acp] + NAD+ | cytosol | 1.3.1.9 | fabI or yrpB | -
Enoyl-[acyl-carrier-protein] reductase [NADPH] (EC 1.3.1.10) | H+ + NADPH + trans-Hexadec-2-enoyl-[acp] -> Hexadecanoyl-[acp] + NADP+ | cytosol | 1.3.1.10 | fabL | -
Biotin operon repressor|Biotin-protein ligase (EC 6.3.4.15);Biotin carboxylase of acetyl-CoA carboxylase (EC 6.3.4.14)(BSU24340);Biotin carboxyl carrier protein of acetyl-CoA carboxylase(BSU24350) | ATP + Holo-[carboxylase] + HCO3- -> ADP + Carboxybiotin-carboxyl-carrier protein + H+ + Orthophosphate | cytosol | 6.3.4.15, 6.3.4.14 | accB and accC and birA | -
Acetyl-coenzyme A carboxyl transferase alpha chain (EC 6.4.1.2);Acetyl-coenzyme A carboxyl transferase beta chain (EC 6.4.1.2)(BSU29210) | Acetyl-CoA + Carboxybiotin-carboxyl-carrier protein <-> Holo-[carboxylase] + Malonyl-CoA | cytosol | 6.4.1.2 | accD and accA | -

Genes: lcfB, lcfA, ydaB, yhfT, ldeI, pksJ, fabHA, fabF, fabHB, accB, accC, birA, accD, accA, fabZ, fabG, efpI, ytkK, fabI, yrpB, fabL